Cardiolipin Biosynthesis CL(12:0/16:1(9Z)/18:1(9Z)/24:1(9Z)) (SMP0006684, PW007482)

Organism: Saccharomyces cerevisiae
Category: Metabolic

Description:
The biosynthesis of cardiolipin (CL) begins in the endoplasmic reticulum. Glycerone phosphate interacts with an NADPH resulting in the release of NADP and glycerol 3-phosphate. Glycerol 3-phosphate reacts with glycerol-3-phosphate O-acyltransferase resulting in the release of 1-acyl-sn-glycerol 3-phosphate (lysophosphatidic acid or LysoPA). The resulting compound reacts with an acyl-CoA via lysophosphatidate acyltransferase, resulting in the release of a phosphatidic acid (PA or 1,2-diacyl-sn-glycerol 3-phosphate). Phosphatidic acid is transported to the mitochondrial outer membrane. Once in, it gets transported into the mitochondrial inner membrane. The phosphatidic acid reacts with cytidine triphosphate through a phosphatidate cytidyltransferase resulting in the release of a CDP-diacylglycerol (CDP-DG). The resulting compound reacts with a glycerol 3-phosphate through a CDP-diacylglycerol-glycerol-3-phosphate 3-phosphatidyltransferase resulting in the release of cytidine monophosphate and phosphatidylglycerophosphate (PGP). PGP reacts with phosphatidylglycerophosphatase GEP4 resulting in the release of phosphatidylglycerol (PG). PG reacts with a CDP-DG through a cardiolipin synthase resulting in the release of CL and cytidine monophosphate. Cardiolipin remodelling begins with the removal of an acyl chain to form 1-monolysocardiolipin (1-MLCL) via the lipase Cld1p. This is followed by the enzyme Taz1p transferring an acyl chain from a phospholipid (e.g. phosphatidylcholine) to reform cardiolipin.

Steps:
1. Hydrogen Ion + Glycerone phosphate + NADPH => NADP + Glycerol 3-phosphate
2. (2E)-Hexadecenoyl-CoA + Glycerol 3-phosphate => Coenzyme A + 1-palmitoylglycerol 3-phosphate; catalysed by Glycerol-3-phosphate O-acyltransferase (GPT2, SCT1)
3. Palmityl-CoA + 1-palmitoylglycerol 3-phosphate => Coenzyme A + PA(12:0/16:1(9Z)); catalysed by oleoyl-CoA: lysophosphatidate acyltransferase (LOA1, ALE1, TGL4, SLC1, TGL5)
4. Transport: PA(12:0/16:1(9Z)) [Endoplasmic Reticulum] => PA(12:0/16:1(9Z)) [Mitochondrial Outer Membrane]; transporter: ERMES COMPLEX (MMM1, MDM12, MDM10, MDM34)
5. Transport: PA(12:0/16:1(9Z)) [Mitochondrial Outer Membrane] => PA(12:0/16:1(9Z)) [Inner Membrane]; transporter: Ups1/Mdm35p heterodimer (UPS1, MDM35)
6. PA(12:0/16:1(9Z)) + Cytidine triphosphate + Hydrogen Ion => CDP-DG(12:0/16:1(9Z)) + Pyrophosphate; catalysed by Phosphatidate cytidylyltransferase (CDS1, TAM41); EC 2.7.7.41
7. CDP-DG(12:0/16:1(9Z)) + Glycerol 3-phosphate => Cytidine monophosphate + PGP(16:0/16:0) + Hydrogen Ion; catalysed by CDP-diacylglycerol--glycerol-3-phosphate 3-phosphatidyltransferase (PGS1); EC 2.7.8.5
8. Water + PGP(16:0/16:0) => PG(16:0/16:0) + Phosphate; catalysed by Phosphatidylglycerophosphatase GEP4, mitochondrial (GEP4); EC 3.1.3.27
9. PG(16:0/16:0) + CDP-DG(18:1(9Z)/24:1(9Z)) => Cytidine monophosphate + Hydrogen Ion + CL(12:0/16:1(9Z)/18:1(9Z)/24:1(9Z)); catalysed by Cardiolipin synthase (CMP-forming) (CRD1); EC 2.7.8.41
10. CL(12:0/16:1(9Z)/18:1(9Z)/24:1(9Z)) => CL(12:0/16:1(9Z)/18:1(9Z)/24:1(9Z)) (the change is not specified)
11. CL(12:0/16:1(9Z)/18:1(9Z)/24:1(9Z)) => 1-MLCL(0:0/12:0/16:1(9Z)/18:1(9Z)); catalysed by lipase Cldp1 (CENPK1137D_3078)
12. 1-MLCL(0:0/12:0/16:1(9Z)/18:1(9Z)) => 2-MLCL(12:0/16:1(9Z)/18:1(9Z)/0:0)
13. 2-MLCL(12:0/16:1(9Z)/18:1(9Z)/0:0) => 2-MLCL(12:0/16:1(9Z)/18:1(9Z)/0:0) (the change is not specified)
14. 2-MLCL(12:0/16:1(9Z)/18:1(9Z)/0:0) => CL(12:0/16:1(9Z)/18:1(9Z)/24:1(9Z)); catalysed by transacylase Taz1p (CENPK1137D_1833)

Proteins:
Glycerol-3-phosphate O-acyltransferase 2 (GPT2, P36148); Glycerol-3-phosphate O-acyltransferase 1 (SCT1, P32784); acyl-CoA:lyso-phospholipid acyltransferase (ALE1, Q08548); Probable 1-acyl-sn-glycerol-3-phosphate acyltransferase (SLC1, P33333); Lipase 4 (TGL4, P36165); Lysophosphatidic acid:oleoyl-CoA acyltransferase 1 (LOA1, Q06508); Lipase 5 (TGL5, Q12043); CDP-diacylglycerol--glycerol-3-phosphate 3-phosphatidyltransferase (PGS1, P25578); Phosphatidate cytidylyltransferase, mitochondrial (TAM41, P53230); Phosphatidylglycerophosphatase GEP4, mitochondrial (GEP4, P38812); Protein UPS1, mitochondrial (UPS1, Q05776); Mitochondrial distribution and morphology protein 34 (MDM34, P53083); Phosphatidate cytidylyltransferase (CDS1, P38221); Mitochondrial distribution and morphology protein 35 (MDM35, O60200); Maintenance of mitochondrial morphology protein 1 (MMM1, P41800); Mitochondrial distribution and morphology protein 10 (MDM10, P18409); Mitochondrial distribution and morphology protein 12 (MDM12, Q92328); Cardiolipin synthase (CMP-forming) (CRD1, Q07560); lipase Cldp1 (CENPK1137D_3078, N1P9W4); transacylase Taz1p (CENPK1137D_1833, N1NWI7)

Metabolites:
(2E)-Hexadecenoyl-CoA; 1-MLCL(0:0/12:0/16:1(9Z)/18:1(9Z)); 1-palmitoylglycerol 3-phosphate; 2-MLCL(12:0/16:1(9Z)/18:1(9Z)/0:0); CDP-DG(12:0/16:1(9Z)); CDP-DG(18:1(9Z)/24:1(9Z)); CL(12:0/16:1(9Z)/18:1(9Z)/24:1(9Z)); Coenzyme A; Cytidine monophosphate; Cytidine triphosphate; Glycerol 3-phosphate; Glycerone phosphate; Hydrogen Ion; NADP; NADPH; PA(12:0/16:1(9Z)); PG(16:0/16:0); PGP(16:0/16:0); Palmityl-CoA; Phosphate; Pyrophosphate; Water